# Degradation of aromatic compounds - Methanobacterium congolense
KEGG pathway mcub01220
Organism: Methanobacterium congolense (Prokaryotes > Archaea > Methanobacteriota > Methanobacterium)
Genes are placed on KEGG's reference pathway by orthology. The organism may not use every step.
Class: Pathway map

## Reactions
* 2-Hydroxymuconate <=> gamma-Oxalocrotonate (R03966, EC 5.3.2.6). Catalysed by 4-oxalocrotonate tautomerase: MCBB_1162, MCBB_1276.
* 2-Hydroxy-5-methyl-cis,cis-muconate <=> 2-Oxo-5-methyl-cis-muconate (R05389, EC 5.3.2.6). Catalysed by 4-oxalocrotonate tautomerase: MCBB_1162, MCBB_1276.
* 2-Carboxy-2,5-dihydro-5-oxofuran-2-acetate => 2-Oxo-2,3-dihydrofuran-5-acetate. 2-Carboxy-2,5-dihydro-5-oxofuran-2-acetate <=> 2-Oxo-2,3-dihydrofuran-5-acetate + CO2 (R03470, EC 4.1.1.44). Catalysed by 4-carboxymuconolactone decarboxylase: MCBB_0496, pcaC (MCBB_1127).
* Phenol => 4-Hydroxybenzoate. 4-Hydroxybenzoate <=> Phenol + CO2 (R01238, EC 4.1.1.61). Catalysed by flavin prenyltransferase: ubiX (MCBB_1202).
